Lipopolysaccharide biosynthesis in Agathobacter rectalis M104/1
Subsystem of 657317.3 (emmamglass/Bacterial_Pathogens_GENRE_Database), a genome-scale metabolic model of Agathobacter rectalis M104/1. It holds 5 reactions and 5 genes.
The model file names no subsystems; reactions are grouped by the subsystem or pathway that their identifiers have in BiGG, VMH, KEGG or MetaCyc, so a group may be only a fragment of its pathway.
Identifiers like era:ERE_05920 are KEGG genes, often of other species, which seem to stand in for this genome's matching genes.

- 3-Deoxy-D-manno-octulosonate8-phosphate + H2O -> KDO + Phosphate in the cytosol. 3-Deoxy-Manno-Octulosonate-8-Phosphatase (EC 3.1.3.45), encoded by era:ERE_05920.
- CTP + KDO -> CMP-KDO + PPi + H+ in the cytosol. CTP:3-deoxy-D-manno-octulosonate cytidylyltransferase (EC 2.7.7.38), encoded by lyj:FKV23_08795.
- UDP-2,3-bis(3-hydroxytetradecanoyl)glucosamine + Lipid X <-> Lipid A disaccharide + UDP in the cytosol. Udp-2,3-Bis(3-Hydroxytetradecanoyl)Glucosamine:2,3-Bis-(3-Hydroxytetradecanoyl)-Alpha-D-Glucosaminyl-1-Phosphate 2,3-Bis(3-Hydroxytetradecanoyl)-Glucosaminyltransferase (EC 2.4.1.182), encoded by bacc:BRDCF_p905.
- kdo2-lipid a + ACP <-> Lauroyl-KDO2-lipid IV(A) + Myristoyl-ACP in the cytosol. Endotoxin Synthesis (myristoyl transferase) (EC 2.3.1.-), encoded by btrh:F543_17070.
- UDP-3-O-(beta-hydroxymyristoyl)-N-acetylglucosamine + H2O <-> UDP-3-O-(beta-hydroxymyristoyl)-D-glucosamine + Acetate in the cytosol. LpxC deacetylase (EC 3.5.1.108), encoded by bsa:Bacsa_3386.